One subsystem of akk_GCF_023516715.1 (Zhangjyfree/fast-mic-manuscript), a genome-scale metabolic model of an organism or community that the file does not name: 7 reactions and 1 gene.

1. fumarate reductase, EC 1.3.5.1
   Fumarate + Menaquinol 8 -> Succinate + Menaquinone 8  (cytosol)
   Genes: NZ_JAMGSI010000002_1_191

2. fumarate reductase complex (i.e. FRD, involved in anaerobic respiration, repressed in aerobic respiration), EC 1.3.5.1
   Succinate + Ubiquinone-8 -> Fumarate + Ubiquinol-8  (cytosol)
   Genes: NZ_JAMGSI010000002_1_191

3. fumarate reductase, EC 1.3.5.1
   Fumarate + 2-Demethylmenaquinol 8 -> Succinate + 2-Demethylmenaquinone 8  (cytosol)
   Genes: NZ_JAMGSI010000002_1_191

4. Succinic dehydrogenase, EC 1.3.5.1
   Succinate + Ubiquinone-6 -> Fumarate + Ubiquinol-6  (cytosol)
   Genes: NZ_JAMGSI010000002_1_191

5. fumarate reductase, EC 1.3.5.1
   Fumarate + Menaquinol6 -> Succinate + Menaquinone6  (cytosol)
   Genes: NZ_JAMGSI010000002_1_191

6. succinate dehydrogenase (menaquinol 7:0 proton), EC 1.3.5.1
   Fumarate [cytosol] + mql7 [extracellular space] <-> Succinate [cytosol] + Menaquinone 7 [extracellular space]
   Genes: NZ_JAMGSI010000002_1_191

7. succinate dehydrogenase (methylmenaquinol 7: 0proton), EC 1.3.5.1
   Fumarate [cytosol] + methymenaquinol 7 [extracellular space] -> Succinate [cytosol] + methylmenaquinone 7 [extracellular space]
   Genes: NZ_JAMGSI010000002_1_191

Subsystem: NADH to fumarate electron transfer